GCA_030284685.1 (dienerlab/2026_strain_course): purine deoxyribonucleosides degradation I
Organism: an organism or community that the file does not name
13 reactions and 4 genes.

1. Adenosine aminohydrolase (rxn01137_c0), EC 3.5.4.4
   H2O + H+ + Adenosine => NH3 + Inosine  (cytosol)
   Genes: JASUZV010000001_1_98
   KEGG R01560; MetaNetX MNXR95432

2. inosine:phosphate alpha-D-ribosyltransferase (rxn01358_c0), EC 2.4.2.1
   Phosphate + Inosine <=> Ribose 1-phosphate + HYXN  (cytosol)
   Genes: JASUZV010000003_1_50 or JASUZV010000003_1_53
   KEGG R01863; MetaNetX MNXR103347

3. Deoxyinosine:orthophosphate ribosyltransferase (rxn01985_c0), EC 2.4.2.1
   Phosphate + Deoxyinosine <=> HYXN + deoxyribose-1-phosphate  (cytosol)
   Genes: JASUZV010000001_1_67 or JASUZV010000003_1_50 or JASUZV010000003_1_53
   KEGG R02748; MetaNetX MNXR103348

4. Deoxyguanosine:orthophosphate ribosyltransferase (rxn01446_c0), EC 2.4.2.1
   Phosphate + Deoxyguanosine <=> Guanine + deoxyribose-1-phosphate  (cytosol)
   Genes: JASUZV010000001_1_67 or JASUZV010000003_1_50 or JASUZV010000003_1_53
   KEGG R01969; MetaNetX MNXR103346

5. guanosine:phosphate alpha-D-ribosyltransferase (rxn01548_c0), EC 2.4.2.1
   Phosphate + Guanosine <=> Ribose 1-phosphate + Guanine  (cytosol)
   Genes: JASUZV010000003_1_50 or JASUZV010000003_1_53
   KEGG R02147; MetaNetX MNXR103345

6. Adenosine:phosphate alpha-D-ribosyltransferase (rxn01138_c0), EC 2.4.2.1
   Phosphate + Adenosine <=> Adenine + Ribose 1-phosphate  (cytosol)
   Genes: JASUZV010000003_1_50 or JASUZV010000003_1_53
   KEGG R01561; MetaNetX MNXR103343

7. Deoxyadenosine:orthophosphate ribosyltransferase (rxn01859_c0), EC 2.4.2.1
   Phosphate + Deoxyadenosine <=> Adenine + deoxyribose-1-phosphate  (cytosol)
   Genes: JASUZV010000003_1_50 or JASUZV010000003_1_53
   KEGG R02557; MetaNetX MNXR103344

8. deoxyuridine:orthophosphate 2-deoxy-D-ribosyltransferase (rxn01799_c0), EC 2.4.2.1
   Phosphate + Deoxyuridine <=> Uracil + deoxyribose-1-phosphate  (cytosol)
   Genes: JASUZV010000001_1_67 or JASUZV010000003_1_50 or JASUZV010000003_1_53
   KEGG R02484; MetaNetX MNXR97818

9. purine-nucleoside:phosphate ribosyltransferase (rxn01684_c0), EC 2.4.2.1
   Phosphate + Nebularine <=> Ribose 1-phosphate + Purine  (cytosol)
   Genes: JASUZV010000003_1_50 or JASUZV010000003_1_53
   KEGG R08368; MetaNetX MNXR103350

10. N-Ribosylnicotinamide:orthophosphate ribosyltransferase (rxn01646_c0), EC 2.4.2.1
   Phosphate + N-Ribosylnicotinamide => H+ + Ribose 1-phosphate + Nicotinamide  (cytosol)
   Genes: JASUZV010000003_1_50 or JASUZV010000003_1_53
   KEGG R02294; MetaNetX MNXR103048

11. Nicotinate D-ribonucleoside:orthophosphate ribosyltransferase (rxn01647_c0), EC 2.4.2.1
   Phosphate + Nicotinate D-ribonucleoside => H+ + Ribose 1-phosphate + Niacin  (cytosol)
   Genes: JASUZV010000003_1_50 or JASUZV010000003_1_53
   KEGG R02295; MetaNetX MNXR102011

12. Xanthosine:orthophosphate ribosyltransferase (rxn01649_c0), EC 2.4.2.1
   Phosphate + Xanthosine => Ribose 1-phosphate + XAN  (cytosol)
   Genes: JASUZV010000003_1_50 or JASUZV010000003_1_53
   KEGG R02297; MetaNetX MNXR103349

13. Deoxyadenosine aminohydrolase (rxn01858_c0), EC 3.5.4.4
   H2O + H+ + Deoxyadenosine => NH3 + Deoxyinosine  (cytosol)
   Genes: JASUZV010000001_1_98
   KEGG R02556; MetaNetX MNXR97076